One subsystem of 729.347 (emmamglass/Bacterial_Pathogens_GENRE_Database), a genome-scale metabolic model of Parahaemophilus parainfluenzae: 4 reactions and 4 genes.
The model file names no subsystems; reactions are grouped by the subsystem or pathway that their identifiers have in BiGG, VMH, KEGG or MetaCyc, so a group may be only a fragment of its pathway.
The model names genes by KEGG entries, such as dex:HWD60_13890. These are probably homologs, not this organism's own genes.

1. Probable Enoyl-Coa Hydratase/Isomerase, EC 4.2.1.-, 4.2.1.17, 4.2.1.55
   Crotonyl-CoA + H2O <-> (S)-3-Hydroxybutyryl-CoA  (cytosol)
   Genes: dex:HWD60_13890

2. Long-chain-fatty-acid:[acyl-carrier-protein] ligase (AMP-forming), EC 6.2.1.20
   Higher fatty acid + ATP + ACP <-> PPi + AMP + H+ + Acyl-[acyl-carrier protein]  (cytosol)
   Genes: hpr:PARA_18730

3. primary_alcohol:NAD+ oxidoreductase, EC 1.1.1.1, 1.1.1.71
   1-Alcohol + NAD <-> RCHO + NADH + H+  (cytosol)
   Genes: hpaa:E5Q53_10180

4. Aldehyde:NAD+ oxidoreductase, EC 1.2.1.3, 1.2.1.5
   H2O + NAD + RCHO <-> Fatty acid + NADH + 2 H+  (cytosol)
   Genes: aseg:NCTC10977_01488

Subsystem: Fatty Acid Degradation